A KEGG organism pathway
Organism: Lactococcus lactis subsp. lactis NCDO 2118 (Prokaryotes > Bacteria > Bacilli > Lactococcus)
Derived from the reference map by orthology, which does not show that the pathway is active here.

[Reactions]
* Catechol => 2-Hydroxymuconate semialdehyde. Catechol + Oxygen <=> 2-Hydroxymuconate semialdehyde (R00816, EC 1.13.11.2). Catalysed by catechol 2,3-dioxygenase: NCDO2118_0905.
* 2-Hydroxymuconate <=> gamma-Oxalocrotonate (R03966, EC 5.3.2.6). Catalysed by 4-oxalocrotonate tautomerase: xylH (NCDO2118_0558).
* Acetaldehyde => Acetyl-CoA. Acetaldehyde + CoA + NAD+ <=> Acetyl-CoA + NADH + H+ (R00228, EC 1.2.1.10). Catalysed by acetaldehyde dehydrogenase / alcohol dehydrogenase: adhE (NCDO2118_2257).
* 4-Methylcatechol => 2-Hydroxy-5-methyl-cis,cis-muconic semialdehyde. 4-Methylcatechol + Oxygen <=> 2-Hydroxy-5-methyl-cis,cis-muconic semialdehyde (R05295, EC 1.13.11.2). Catalysed by catechol 2,3-dioxygenase: NCDO2118_0905.
* 2-Hydroxy-5-methyl-cis,cis-muconate <=> 2-Oxo-5-methyl-cis-muconate (R05389, EC 5.3.2.6). Catalysed by 4-oxalocrotonate tautomerase: xylH.
* 2-Carboxy-2,5-dihydro-5-oxofuran-2-acetate => 2-Oxo-2,3-dihydrofuran-5-acetate. 2-Carboxy-2,5-dihydro-5-oxofuran-2-acetate <=> 2-Oxo-2,3-dihydrofuran-5-acetate + CO2 (R03470, EC 4.1.1.44). Catalysed by 4-carboxymuconolactone decarboxylase: yphJ (NCDO2118_1556), pcaC (NCDO2118_2084).
* 2,3-Dihydroxytoluene => 2-Hydroxy-6-keto-2,4-heptadienoate. 2,3-Dihydroxytoluene + Oxygen <=> 2-Hydroxy-6-keto-2,4-heptadienoate (R04089, EC 1.13.11.2). Catalysed by catechol 2,3-dioxygenase: NCDO2118_0905.
* 3-Vinylcatechol => 2-Hydroxy-6-oxoocta-2,4,7-trienoate. 3-Vinylcatechol + Oxygen <=> 2-Hydroxy-6-oxoocta-2,4,7-trienoate (R05404, EC 1.13.11.2). Catalysed by catechol 2,3-dioxygenase: NCDO2118_0905.
* 1-Hydroxymethylnaphthalene => 1-Naphthaldehyde. 1-Hydroxymethylnaphthalene + NAD+ <=> 1-Naphthaldehyde + NADH + H+ (R06917, EC 1.1.1.1). Catalysed by acetaldehyde dehydrogenase / alcohol dehydrogenase: adhE; alcohol dehydrogenase, propanol-preferring: adhA (NCDO2118_1914).
* (2-Naphthyl)methanol => 2-Naphthaldehyde. (2-Naphthyl)methanol + NAD+ <=> 2-Naphthaldehyde + NADH + H+ (R06927, EC 1.1.1.1). Catalysed by acetaldehyde dehydrogenase / alcohol dehydrogenase: adhE; alcohol dehydrogenase, propanol-preferring: adhA.

This pathway is Degradation of aromatic compounds - Lactococcus lactis subsp. lactis NCDO 2118.
KEGG pathway llx01220
Class: Pathway map
